Organism: Bos taurus
Category: Metabolite Pathway / Metabolic
Propagated by homology from SMP0034325

## Summary
A triglyceride (TG, triacylglycerol, TAG, or triacylglyceride) is an ester derived from glycerol and three fatty acids. Triglycerides are the main constituents of body fat in humans and other animals, as well as vegetable fat. They are also present in the blood to enable the bidirectional transference of adipose fat and blood glucose from the liver, and are a major component of human skin oils. (Wikipedia) De novo biosynthesis of triglycerides is also known as the phosphatidic acid pathway, and it is mainly associated with the liver and adipose tissue. All membrane-localized enzymes are coloured dark green in the image. First, dihydroxyacetone phosphate (or glycerone phosphate) from glycolysis is used by the cytosolic enzyme glycerol-3-phosphate dehydrogenase [NAD(+)] to synthesize sn-glycerol 3-phosphate. Second, the mitochondrial outer membrane enzyme glycerol-3-phosphate acyltransferase esterifies an acyl-group to the sn-1 position of sn-glycerol 3-phosphate to form 1-acyl-sn-glycerol 3-phosphate (lysophosphatidic acid or LPA). The next three steps are localized to the endoplasmic reticulum membrane. The enzyme 1-acyl-sn-glycerol-3-phosphate acyltransferase converts LPA into phosphatidic acid (1,2-diacyl-sn-glycerol 3-phosphate) by esterifying an acyl-group to the sn-2 position of the glycerol backbone. Next, magnesium-dependent phosphatidate phosphatase catalyzes the conversion of phosphatidic acid into diacylglycerol. Last, the enzyme diacylglycerol O-acyltransferase synthesizes triacylglycerol from diacylglycerol and a fatty acyl-CoA.

## Reactions among these elements
1. Dihydroxyacetone phosphate + NADH => Glycerol 3-phosphate + NAD; catalyst: Glycerol-3-phosphate dehydrogenase [NAD(+)], cytoplasmic (GPD1)
2. Eicosanoyl-CoA + Glycerol 3-phosphate => Coenzyme A + LysoPA(20:0/0:0); catalyst: Glycerol-3-phosphate acyltransferase (GNPAT)
3. LysoPA(20:0/0:0) + Isoeicosanoyl-CoA => Coenzyme A + PA(20:0/i-20:0); catalyst: 1-Acyl-sn-glycerol-3-phosphate acyltransferase (AGPAT1)
4. PA(20:0/i-20:0) + Water => DG(20:0/i-20:0/0:0) + Phosphate; catalyst: Phosphatidate phosphatase
5. DG(20:0/i-20:0/0:0) + Isooctadecanoyl-CoA => TG(20:0/i-20:0/i-18:0) + Coenzyme A; catalyst: Diacylglycerol O-acyltransferase

## Proteins
Glycerol-3-phosphate dehydrogenase [NAD(+)], cytoplasmic (GPD1, Q5EA88); Glycerol-3-phosphate dehydrogenase [NAD(+)], cytoplasmic (GPD1, Q2HJE6); Glycerol-3-phosphate acyltransferase; 1-acyl-sn-glycerol-3-phosphate acyltransferase

## Genes in the diagram
GPAM, AGPAT1, LPIN1, DGAT1

## Metabolites
Coenzyme A; DG(20:0/i-20:0/0:0); Dihydroxyacetone phosphate; Eicosanoyl-CoA; Glycerol 3-phosphate; Hydrogen Ion; Isoeicosanoyl-CoA; Isooctadecanoyl-CoA; LysoPA(20:0/0:0); NAD; NADH; PA(20:0/i-20:0); Phosphate; TG(20:0/i-20:0/i-18:0); Water

## References
PMID 16305752, PMID 16276094, PMID 11860120, PMID 19393038, PMID 11827942, PMID 12077321

Pathway: De Novo Triacylglycerol Biosynthesis TG(20:0/i-20:0/i-18:0) (SMP0160012)